3,5-dichlorocatechol degradation in an organism or community that the file does not name
Subsystem of Rectum.out.p_ctg.gfa.seq.fa.len.circular.fa.143 (ParkinsonLab/ChickenGIT_modeling), a genome-scale metabolic model of an organism or community that the file does not name. It holds 3 reactions and 1 gene.

- H+ + NADH + Maleylacetate -> NAD + 3-Oxoadipate in the cytosol. 3-oxoadipate:NAD+ oxidoreductase (EC 1.3.1.32), encoded by Rectum_out_p_ctg_gfa_seq_fa_len_circular_806225_804798. KEGG R02988; MetaNetX MNXR107871.
- H+ + NADPH + Maleylacetate -> NADP + 3-Oxoadipate in the cytosol. 3-oxoadipate:NADP+ oxidoreductase (EC 1.3.1.32), encoded by Rectum_out_p_ctg_gfa_seq_fa_len_circular_806225_804798. KEGG R02989; MetaNetX MNXR107872.
- H+ + NADH + 5-Methylmaleylacetate -> NAD + 2-Methyl-3-oxoadipate in the cytosol. maleylacetate reductase (EC 1.3.1.32), encoded by Rectum_out_p_ctg_gfa_seq_fa_len_circular_806225_804798.